A_ory_gurobi (Anna-cell/mimeco): Threonine and Lysine Metabolism
Organism: an organism or community that the file does not name
16 reactions and 22 genes.
The model file names no subsystems; reactions are grouped by the subsystem or pathway that their identifiers have in BiGG, VMH, KEGG or MetaCyc, so a group may be only a fragment of its pathway.

1. Aspartate kinase (ASPK), EC 2.7.2.4
   L-Aspartate + ATP <=> 4-Phospho-L-aspartate + ADP  (cytosol)
   Genes: WP_035351732.1

2. Aspartate-semialdehyde dehydrogenase (ASAD), EC 1.2.1.11
   L-Aspartate 4-semialdehyde + NADP+ + Phosphate <=> 4-Phospho-L-aspartate + H+ + NADPH  (cytosol)
   Genes: WP_089178332.1

3. L-allo-threonine dehydrogenase (ATHRDHr), EC 1.1.1.381
   L-Allo-threonine + NADP+ <=> L-2-Amino-3-oxobutanoate + H+ + NADPH  (cytosol)
   Genes: WP_035354319.1 or WP_089179196.1 or WP_162870721.1

4. Homoserine dehydrogenase (NADPH) (HSDy), EC 1.1.1.3
   L-Homoserine + NADP+ <=> L-Aspartate 4-semialdehyde + H+ + NADPH  (cytosol)
   Genes: WP_089179495.1

5. Dihydrodipicolinate synthase (DHDPS)
   L-Aspartate 4-semialdehyde + Pyruvate => 2,3-Dihydrodipicolinate + 2 H2O + H+  (cytosol)
   Genes: WP_006115257.1 or WP_089179616.1

6. Dihydrodipicolinate reductase (NADPH) (DHDPRy), EC 1.3.1.26
   2,3-Dihydrodipicolinate + H+ + NADPH => NADP+ + 2,3,4,5-Tetrahydrodipicolinate  (cytosol)
   Genes: WP_006116845.1

7. Tetrahydrodipicolinate succinylase (THDPS), EC 2.3.1.117
   H2O + Succinyl-CoA + 2,3,4,5-Tetrahydrodipicolinate => CoA + N-Succinyl-2-L-amino-6-oxoheptanedioate  (cytosol)
   Genes: WP_089178705.1

8. Succinyldiaminopimelate transaminase (SDPTA), EC 2.6.1.17
   2-Oxoglutarate + N-Succinyl-LL-2,6-diaminoheptanedioate <=> L-Glutamate + N-Succinyl-2-L-amino-6-oxoheptanedioate  (cytosol)
   Genes: WP_089178692.1 or WP_089178730.1 or WP_089179759.1 or WP_202878133.1

9. Homoserine kinase (HSK), EC 2.7.1.39
   ATP + L-Homoserine => ADP + H+ + O-Phospho-L-homoserine  (cytosol)
   Genes: WP_006117496.1

10. Threonine synthase (THRS), EC 4.2.3.1
   H2O + O-Phospho-L-homoserine => Phosphate + L-Threonine  (cytosol)
   Genes: WP_006116529.1

11. Threonine aldolase (THRA), EC 4.1.2.48, 4.1.2.5
   L-Threonine => Acetaldehyde + Glycine  (cytosol)
   Genes: WP_006117459.1 or WP_089178560.1

12. Succinyl-diaminopimelate desuccinylase (SDPDS), EC 3.5.1.18
   H2O + N-Succinyl-LL-2,6-diaminoheptanedioate => LL-2,6-Diaminoheptanedioate + Succinate  (cytosol)
   Genes: WP_006116334.1

13. Diaminopimelate epimerase (DAPE), EC 5.1.1.7
   LL-2,6-Diaminoheptanedioate <=> Meso-2,6-Diaminoheptanedioate  (cytosol)
   Genes: WP_089179733.1

14. Diaminopimelate decarboxylase (DAPDC), EC 4.1.1.20
   Meso-2,6-Diaminoheptanedioate + H+ => CO2 + L-Lysine  (cytosol)
   Genes: WP_089178798.1

15. Lysine decarboxylase (LYSDC), EC 4.1.1.18
   H+ + L-Lysine => 1,5-Diaminopentane + CO2  (cytosol)
   Genes: WP_006116589.1

16. L-allo-Threonine Aldolase (THRA2)
   L-Allo-threonine => Acetaldehyde + Glycine  (cytosol)
   Genes: WP_006117459.1 or WP_089178560.1

Genes: WP_089178332.1, WP_035351732.1, WP_035354319.1, WP_089179196.1, WP_162870721.1, WP_089178798.1, WP_089179733.1, WP_006116845.1, WP_006115257.1, WP_089179616.1, WP_089179495.1, WP_006117496.1, WP_006116589.1, WP_006116334.1, WP_089178692.1, WP_089178730.1, WP_089179759.1, WP_202878133.1, WP_089178705.1, WP_006117459.1, WP_089178560.1, WP_006116529.1